One subsystem of Lactobacillus sp. WDC04 (Tjmoutinho/Lactobacillus), a genome-scale metabolic model of Paucilactobacillus wasatchensis: 13 reactions and 16 genes.
The model file names no subsystems; reactions are grouped by the subsystem or pathway that their identifiers have in BiGG, VMH, KEGG or MetaCyc, so a group may be only a fragment of its pathway.

- ATP + D-Ribose <-> ADP + H+ + ribose-5-phosphate in the cytosol. ATP:D-ribose 5-phosphotransferase (EC 2.7.1.15), encoded by 1335616_._4_._peg_._258.
- ATP + ribose-5-phosphate <-> AMP + H+ + PRPP in the cytosol. ATP:D-ribose-5-phosphate diphosphotransferase (EC 2.7.6.1), encoded by 1335616_._4_._peg_._1347 or 1335616_._4_._peg_._223.
- Glyceraldehyde3-phosphate + Sedoheptulose7-phosphate <-> ribose-5-phosphate + D-Xylulose5-phosphate in the cytosol. Sedoheptulose-7-phosphate:D-glyceraldehyde-3-phosphate glycolaldehyde transferase (EC 2.2.1.1), encoded by 1335616_._4_._peg_._1172.
- Ribose 1-phosphate <-> ribose-5-phosphate in the cytosol. D-Ribose 1,5-phosphomutase (EC 5.4.2.2, 5.4.2.7), encoded by 1335616_._4_._peg_._1431.
- D-Ribulose5-phosphate <-> D-Xylulose5-phosphate in the cytosol. D-Ribulose-5-phosphate 3-epimerase (EC 5.1.3.1), encoded by 1335616_._4_._peg_._956.
- Phosphate + D-Xylulose5-phosphate -> H2O + Glyceraldehyde3-phosphate + Acetylphosphate in the cytosol. D-Xylulose 5-phosphate D-glyceraldehyde-3-phosphate-lyase (adding phosphate; acetyl-phosphate-forming) (EC 4.1.2.22, 4.1.2.9), encoded by 1335616_._4_._peg_._1829.
- Glyceraldehyde3-phosphate + Sedoheptulose7-phosphate <-> D-fructose-6-phosphate + D-Erythrose4-phosphate in the cytosol. sedoheptulose-7-phosphate:D-glyceraldehyde-3-phosphate glyceronetransferase (EC 2.2.1.2), encoded by 1335616_._4_._peg_._642 or 1335616_._4_._peg_._910.
- ATP + 2-keto-3-deoxygluconate <-> ADP + H+ + 2-Keto-3-deoxy-6-phosphogluconate in the cytosol. ATP:2-dehydro-3-deoxy-D-gluconate 6-phosphotransferase (EC 2.7.1.178, 2.7.1.45), encoded by 1335616_._4_._peg_._1564.
- ADP + H+ + deoxyribose-5-phosphate <-> ATP + Thyminose in the cytosol. Deoxyribokinase (EC 2.7.1.15), encoded by 1335616_._4_._peg_._258.
- ATP + GLCN <-> ADP + H+ + 6-Phospho-D-gluconate in the cytosol. ATP:D-Gluconate 6-phosphotransferase (EC 2.7.1.12), encoded by (1335616_._4_._peg_._1036 or 1335616_._4_._peg_._860) or (1335616_._4_._peg_._1036 or 1335616_._4_._peg_._860).
- NADP + 6-Phospho-D-gluconate -> NADPH + CO2 + D-Ribulose5-phosphate in the cytosol. 6-Phospho-D-gluconate:NADP+ 2-oxidoreductase (decarboxylating) (EC 1.1.1.351, 1.1.1.44), encoded by 1335616_._4_._peg_._1026 or 1335616_._4_._peg_._1767.
- NADP + beta-D-Glucose 6-phosphate <-> NADPH + H+ + 6-phospho-D-glucono-1-5-lactone in the cytosol. beta-D-Glucose-6-phosphate:NADP+ 1-oxoreductase (EC 1.1.1.49), encoded by 1335616_._4_._peg_._1769.
- H2O + 6-phospho-D-glucono-1-5-lactone -> H+ + 6-Phospho-D-gluconate in the cytosol. 6-Phospho-D-glucono-1,5-lactone lactonohydrolase (EC 3.1.1.31), encoded by 1335616_._4_._peg_._1649.

Subsystem: Pentose phosphate pathway